One subsystem of 2702.101 (emmamglass/bacterialvaginosis_interactions), a genome-scale metabolic model of Gardnerella vaginalis: 8 reactions and 5 genes.
The model file names no subsystems; reactions are grouped by the subsystem or pathway that their identifiers have in BiGG, VMH, KEGG or MetaCyc, so a group may be only a fragment of its pathway.
The model names genes by KEGG entries, such as gvg:HMPREF0421_21225. These are probably homologs, not this organism's own genes.

1. CoA:apo-[acyl-carrier-protein] pantetheinephosphotransferase, EC 2.7.8.-, 2.7.8.7
   apo-ACP + CoA <-> ACP + Adenosine 3-5-bisphosphate  (cytosol)
   Genes: gvg:HMPREF0421_21225

2. Acetolactate Synthase, EC 2.2.1.6
   2 Pyruvate + H+ -> ALCTT + CO2  (cytosol)
   Genes: gvg:HMPREF0421_20896

3. ATP:pantothenate 4'-phosphotransferase, EC 2.7.1.33, 2.7.1.34
   Pantetheine + ATP <-> Phosphopantetheine + ADP + H+  (cytosol)
   Genes: gvh:HMPREF9231_0649

4. Pantetheine-Phosphate Adenylyltransferase, EC 2.7.7.3
   Phosphopantetheine + ATP -> PPi + Dephospho-CoA  (cytosol)
   Genes: gvh:HMPREF9231_0402

5. Dephospho-Coa Kinase, EC 2.7.1.24
   Dephospho-CoA + ATP -> ADP + CoA + H+  (cytosol)
   Genes: gvg:HMPREF0421_20978

6. ATP:pantothenate 4'-phosphotransferase, EC 2.7.1.33
   N-Pantothenoylcysteine + ATP <-> (R)-4'-Phosphopantothenoyl-L-cysteine + ADP + H+  (cytosol)
   Genes: gvh:HMPREF9231_0649

7. (R)-pantetheine amidohydrolase, EC 3.5.1.92
   H2O + Pantetheine <-> Cysteamine + PAN  (cytosol)

8. ATP:pantothenate 4'-phosphotransferase, EC 2.7.1.33
   PAN + ATP <-> 4-phosphopantothenate + ADP + H+  (cytosol)
   Genes: gvh:HMPREF9231_0649

Subsystem: Pantothenate and CoA biosynthesis